# Glycosphingolipid biosynthesis - globo and isoglobo series - Pteropus vampyrus (Indian flying fox)
KEGG pathway pgig00603
Organism: Pteropus vampyrus (Indian flying fox) (Eukaryotes > Animals > Mammals > Chiroptera)
Genes are placed on KEGG's reference pathway by orthology. The organism may not use every step.
Class: Metabolism > Glycan biosynthesis and metabolism

## Glycosphingolipid biosynthesis, globo-series, LacCer => Gb4Cer (module M00068, complete in this genome)
1) Lactosylceramide => Globotriaosylceramide. UDP-D-galactose + Lactosylceramide <=> UDP + Globotriaosylceramide (R05960, EC 2.4.1.228). Catalysed by lactosylceramide 4-alpha-galactosyltransferase: A4GALT (120602920).
2) Globotriaosylceramide => Globoside. UDP-N-acetyl-D-galactosamine + Globotriaosylceramide <=> UDP + Globoside (R05962, EC 2.4.1.79). Catalysed by galactosylgalactosylglucosylceramide beta-D-acetylgalactosaminyltransferase: B3GALNT1 (120598486).

## Further reactions
- Lactosylceramide => iGb3-Cer. UDP-D-galactose + Lactosylceramide <=> UDP + iGb3-Cer (R11320, EC 2.4.1.87). Catalysed by alpha-1,3-galactosyltransferase 2: A3GALT2 (120582036).
- iGb3-Cer => iGb4-Cer. UDP-N-acetyl-D-galactosamine + iGb3-Cer <=> UDP + iGb4-Cer (R11321, EC 2.4.1.79). Catalysed by galactosylgalactosylglucosylceramide beta-D-acetylgalactosaminyltransferase: B3GALNT1.
- iGb4-Cer => (Gal)2 (GalNAc)2 (Glc)1 (Cer)1. UDP-N-acetyl-D-galactosamine + iGb4-Cer <=> UDP + G02977 (R11322, EC 2.4.1.88). Catalysed by globoside alpha-N-acetylgalactosaminyltransferase: GBGT1 (120602748).
- Globotriaosylceramide => Lactosylceramide. H2O + Globotriaosylceramide <=> D-Galactose + Lactosylceramide (R05961, EC 3.2.1.22). Catalysed by alpha-galactosidase: GLA (120611558).
- Globoside => Globotriaosylceramide. H2O + Globoside <=> N-Acetyl-D-galactosamine + Globotriaosylceramide (R05963, EC 3.2.1.52). Catalysed by hexosaminidase: HEXA (120597867), HEXB (120598586).
- Globoside => Galactosylgloboside. UDP-D-galactose + Globoside <=> UDP + Galactosylgloboside (R05964, EC 2.4.1.-). Catalysed by beta-1,3-galactosyltransferase 5: B3GALT5 (120598731).
- (Gal)4 (GalNAc)1 (Glc)1 (GlcNAc)1 (Cer)1 => (Gal)4 (GalNAc)1 (Glc)1 (GlcNAc)1 (LFuc)1 (Cer)1. GDP-L-fucose + G00103 <=> GDP + G00104 (R05904, EC 2.4.1.152). Catalysed by 4-galactosyl-N-acetylglucosaminide 3-alpha-L-fucosyltransferase: FUT9 (120594861).
- Galactosylgloboside => Monosialylgalactosylgloboside. CMP-N-acetylneuraminate + Galactosylgloboside <=> CMP + Monosialylgalactosylgloboside (R05967, EC 2.4.3.2). Catalysed by beta-galactoside alpha-2,3-sialyltransferase (sialyltransferase 4A): ST3GAL1 (120588731); beta-galactoside alpha-2,3-sialyltransferase (sialyltransferase 4B): ST3GAL2 (120600993).
- Monosialylgalactosylgloboside => V3(NeuAc)2-Gb5Cer. Monosialylgalactosylgloboside + CMP-N-acetylneuraminate <=> V3(NeuAc)2-Gb5Cer + CMP (R13175, EC 2.4.3.8). Catalysed by alpha-N-acetylneuraminate alpha-2,8-sialyltransferase (sialyltransferase 8A): ST8SIA1 (120618362).
- Galactosylgloboside => Globo-H. GDP-L-fucose + Galactosylgloboside <=> GDP + Globo-H (R05968, EC 2.4.1.69). Catalysed by galactoside 2-L-fucosyltransferase 1/2: FUT1 (120606939), FUT2 (120606992).
- Globoside => Forssman antigen. UDP-N-acetyl-D-galactosamine + Globoside <=> UDP + Forssman antigen (R05965, EC 2.4.1.88). Catalysed by globoside alpha-N-acetylgalactosaminyltransferase: GBGT1.
- Globoside => IV4-alpha-Gal-Gb4Cer. UDP-D-galactose + Globoside <=> UDP + IV4-alpha-Gal-Gb4Cer (R11376, EC 2.4.1.228). Catalysed by lactosylceramide 4-alpha-galactosyltransferase: A4GALT.
- IV4-alpha-Gal-Gb4Cer => NORint. UDP-N-acetyl-D-galactosamine + IV4-alpha-Gal-Gb4Cer <=> UDP + NORint (R11379, EC 2.4.1.79). Catalysed by galactosylgalactosylglucosylceramide beta-D-acetylgalactosaminyltransferase: B3GALNT1.
- NORint => NOR2 antigen. UDP-D-galactose + NORint <=> UDP + NOR2 antigen (R11377, EC 2.4.1.228). Catalysed by lactosylceramide 4-alpha-galactosyltransferase: A4GALT.

## Modules complete in this genome
- Glycosphingolipid biosynthesis, globo-series, LacCer => Gb4Cer (M00068)
